Cyanoamino acid metabolism - Francisella tularensis subsp. holarctica FTT_1
KEGG pathway ftc00460
Organism: Francisella tularensis subsp. holarctica FTT_1 (Prokaryotes > Bacteria > other Gammaproteobacteria > Francisella)
Projected from a reference pathway through KEGG orthologs, so not all of it need apply to this organism.
Class: Metabolism > Metabolism of other amino acids

Reactions
  L-Asparagine => L-Aspartate. L-Asparagine + H2O <=> L-Aspartate + Ammonia (R00485, EC 3.5.1.1). Catalysed by L-asparaginase: ansA (DA46_1147), DA46_1188, DA46_1952; L-asparaginase / beta-aspartyl-peptidase: DA46_1332.
  3-Cyano-L-alanine => gamma-Glutamyl-beta-cyanoalanine. 3-Cyano-L-alanine + L-Glutamate <=> gamma-Glutamyl-beta-cyanoalanine + H2O (R03970, EC 2.3.2.2). Catalysed by gamma-glutamyltranspeptidase / glutathione hydrolase: ggt (DA46_2049).
  3-Aminopropiononitrile => gamma-Glutamyl-beta-aminopropiononitrile. 3-Aminopropiononitrile + L-Glutamate <=> gamma-Glutamyl-beta-aminopropiononitrile + H2O (R03971, EC 2.3.2.2). Catalysed by gamma-glutamyltranspeptidase / glutathione hydrolase: ggt.
  Glycine <=> L-Serine. 5,10-Methylenetetrahydrofolate + Glycine + H2O <=> Tetrahydrofolate + L-Serine (R00945, EC 2.1.2.1). Catalysed by glycine hydroxymethyltransferase: DA46_2117.
